One subsystem of 1019.4 (emmamglass/ProbioticsAndWomensHealth), a genome-scale metabolic model of Capnocytophaga sputigena: 6 reactions and 6 genes.
The model file names no subsystems; reactions are grouped by the subsystem or pathway that their identifiers have in BiGG, VMH, KEGG or MetaCyc, so a group may be only a fragment of its pathway.
The model names genes by KEGG entries, such as cspu:CGC55_11410. These are probably homologs, not this organism's own genes.

1. ATP:5-fluorodeoxyuridine 5'-phosphotransferase, EC 2.7.1.21
   Floxuridine + ATP <=> 5-Fluorodeoxyuridine monophosphate + ADP + H+  (cytosol)
   Genes: cspu:CGC55_11410

2. 5-fluorouridine:phosphate alpha-D-ribosyltransferase, EC 2.4.2.3
   5-FU + Ribose 1-phosphate => 5-Fluorouridine + Phosphate  (cytosol)
   Genes: cspu:CGC55_02920

3. ATP:5-fluorouridine 5'-phosphotransferase, EC 2.7.1.48
   ATP + 5-Fluorouridine <=> 5-Fluorouridine monophosphate + ADP + H+  (cytosol)
   Genes: cspu:CGC55_13920

4. 6-thioinosine 5'-monophosphate:NAD+ oxidoreductase, EC 1.1.1.205
   6-Thioinosine 5'-monophosphate + H2O + NAD <=> 6-Thioxanthine 5'-monophosphate + NADH + H+  (cytosol)
   Genes: cspu:CGC55_01530

5. 6-Thioxanthine 5'-Monophosphate:L-Glutamine Amido-Ligase (Amp-Forming), EC 6.3.5.2
   6-Thioxanthine 5'-monophosphate + H2O + ATP + L-Glutamine <=> 6-Thioguanosine monophosphate + PPi + AMP + L-Glutamate + 3 H+  (cytosol)
   Genes: cspu:CGC55_03265

6. 5'-deoxy-5-fluorocytidine aminohydrolase, EC 3.5.4.5
   5'-Deoxy-5-fluorocytidine + H2O + H+ <=> Doxifluridine + NH3  (cytosol)
   Genes: cspu:CGC55_00390

Subsystem: Drug metabolism - other enzymes